Lactobacillus pobuzihii strain NBRC 103219 (Tjmoutinho/Lactobacillus), a genome-scale metabolic model of Ligilactobacillus pobuzihii: subsystems with one or two reactions
The model file names no subsystems; reactions are grouped by the subsystem or pathway that their identifiers have in BiGG, VMH, KEGG or MetaCyc, so a group may be only a fragment of its pathway.

- NADP + (S)-3-Hydroxybutyryl-CoA <-> NADPH + H+ + Acetoacetyl-CoA in the cytosol. (S)-3-Hydroxybutanoyl-CoA:NADP+ oxidoreductase (EC 1.1.1.157), encoded by 449659_._4_._peg_._1429 or 449659_._4_._peg_._1429.
- H2O + NAD + CO2 + Quinol -> NADH + O2 + 2 H+ + 4-Hydroxybenzoate in the cytosol. 4-hydroxybenzoate,NADH:oxygen oxidoreductase (1-hydroxylating, decarboxylating) (EC 1.14.13.64), no gene assigned.
Subsystem: Benzoate degradation

- H2O + NAD + trans-2-Methyl-5-isopropylhexa-2,5-dienal <-> NADH + 2 H+ + trans-2-Methyl-5-isopropylhexa-2,5-dienoic acid in the cytosol. trans-2-Methyl-5-isopropylhexa-2,5-dienal dehydrogenase (EC 1.2.1.-), encoded by 449659_._4_._peg_._1302.
- H2O + NAD + cis-2-Methyl-5-isopropylhexa-2,5-dienal <-> NADH + 2 H+ + cis-2-Methyl-5-isopropylhexa-2,5-dienoic acid in the cytosol. cis-2-Methyl-5-isopropylhexa-2,5-dienal dehydrogenase (EC 1.2.1.-), encoded by 449659_._4_._peg_._1302.
Subsystem: Limonene and pinene degradation

- S-Ribosylhomocysteine -> Homocysteine + 4-5-dihydroxy-2-3-pentanedione in the cytosol. S-ribosylhomocysteine lyase (EC 4.4.1.21), encoded by 449659_._4_._peg_._562.
Subsystem: S-adenosyl-L-methionine cycle I

- Putrescine + Spermidine <-> 1,3-Propanediamine + Homospermidine in the cytosol. Spermidine:putrescine 4-aminobutyltransferase (propane-1,3-diamine-forming) (EC 2.5.1.44, 2.5.1.45), encoded by 449659_._4_._peg_._327.
Subsystem: homospermidine biosynthesis

- Glycerol-3-phosphate + Ubiquinone-8 -> Glycerone-phosphate + Ubiquinol-8 in the cytosol. sn-glycerol 3-phosphate:ubiquinone-8 oxidoreductase (EC 1.1.5.3, 1.1.99.5), encoded by 449659_._4_._peg_._378.
- Glycerol-3-phosphate + 2-Demethylmenaquinone 8 -> Glycerone-phosphate + 2-Demethylmenaquinol 8 in the cytosol. anaerobic glycerol-3-phosphate dehydrogenase (EC 1.1.5.3, 1.1.99.5), encoded by 449659_._4_._peg_._378.
Subsystem: glycerol-3-phosphate to cytochrome bo oxidase electron transfer

- H2O + PPi -> 2 Phosphate + H+ in the cytosol. diphosphate phosphohydrolase (EC 3.6.1.1), encoded by 449659_._4_._peg_._204.
Subsystem: (aminomethyl)phosphonate degradation

- 2 Putrescine <-> NH3 + Homospermidine in the cytosol. Putrescine:putrescine 4-aminobutyltransferase (ammonia-forming) (EC 2.5.1.44), encoded by 449659_._4_._peg_._327.
Subsystem: Tropane, piperidine and pyridine alkaloid biosynthesis

- H2O + N-Acetyl-beta-alanine <-> Acetate + beta-Alanine in the cytosol. N-Acetyl-beta-alanine amidohydrolase (EC 3.5.1.21), encoded by 449659_._4_._peg_._609.
Subsystem: beta-Alanine metabolism

- CTP + Ciliatine <-> PPi + H+ + CMPciliatine in the cytosol. CTP:ethanolamine-phosphate cytidylyltransferase (EC 2.7.7.14), encoded by 449659_._4_._peg_._13.
Subsystem: Phosphonate and phosphinate metabolism

- D-Mucic acid -> H2O + 5-Dehydro-4-deoxy-D-glucarate in the cytosol. galactarate hydro-lyase (5-dehydro-4-deoxy-D-glucarate-forming) (EC 4.2.1.42), encoded by 449659_._4_._peg_._420.
- Phosphate + H+ + GDP-L-galactose <-> GDP + L-Galactose 1-phosphate in the cytosol. rxn07493 (EC 2.7.7.-, 2.7.7.69), encoded by 449659_._4_._peg_._170.
Subsystem: Ascorbate and aldarate metabolism

- NAD + 2-Deoxy-D-gluconate <-> NADH + H+ + 3-Dehydro-2-deoxy-D-gluconate in the cytosol. 2-deoxy-D-gluconate 3-dehydrogenase (EC 1.1.1.125), encoded by 449659_._4_._peg_._1088.
Subsystem: 2-deoxy-D-glucose 6-phosphate degradation

- H2O + NAD + beta-Alanopine <-> NADH + Pyruvate + H+ + beta-Alanine in the cytosol. N-(D-1-carboxyethyl)-beta-alanine:NAD+ oxidoreductase (beta-alanine-forming) (EC 1.5.1.26), encoded by 449659_._4_._peg_._1955.
Subsystem: pyruvate fermentation to opines

- S-Adenosyl-L-methionine + Cycloartenol <-> S-Adenosyl-homocysteine + H+ + 24-Methylenecycloartanol in the cytosol. rxn07312 (EC 2.1.1.41), encoded by 449659_._4_._peg_._172.
- S-Adenosyl-L-methionine + Zymosterol <-> S-Adenosyl-homocysteine + H+ + Fecosterol in the cytosol. S-Adenosyl-L-methionine:zymosterol C-methyltransferase (EC 2.1.1.41), encoded by 449659_._4_._peg_._172.
Subsystem: Steroid biosynthesis

- L-Glutamate + L-3-Cyanoalanine <-> H2O + gamma-Glutamyl-beta-cyanoalanine in the cytosol. (5-Glutamyl)-peptide:amino-acid 5-glutamyltransferase (EC 2.3.2.2), encoded by 449659_._4_._peg_._1677.
- (Z)-Phenylacetaldehyde oxime <-> H2O + Benzyl cyanide in the cytosol. (Z)-phenylacetaldehyde-oxime hydro-lyase (EC 4.99.1.7), encoded by 449659_._4_._peg_._438.
Subsystem: Cyanoamino acid metabolism

- 2 Sucrose <-> D-Glucose + 1F-beta-D-Fructosylsucrose in the cytosol. sucrose:sucrose 1'-beta-D-fructosyltransferase (EC 2.4.1.99), encoded by 449659_._4_._peg_._1755.
Subsystem: fructan biosynthesis

- Glycerol [cytosol] <-> Glycerol [extracellular]. glycerol transport in/out via diffusion reversible, encoded by 449659_._4_._peg_._379.
Subsystem: glycerol degradation I

- ATP + Dephospho-CoA <-> Adenine + 2'-(5''-triphosphoribosyl)-3'-dephospho-CoA in the cytosol. ATP:3'-dephospho-CoA 5-triphosphoribosyltransferase (EC 2.4.2.52, 2.7.8.25), encoded by 449659_._4_._peg_._1207.
Subsystem: citrate lyase activation

- L-Arginine + Glyceraldehyde3-phosphate <-> Phosphate + H+ + L-N2-(2-Carboxyethyl)arginine in the cytosol. rxn03762 (EC 2.5.1.66), encoded by 449659_._4_._peg_._1217 or 449659_._4_._peg_._451.
Subsystem: Clavulanic acid biosynthesis

- ATP + Riboflavin <-> ADP + FMN + H+ in the cytosol. ATP:riboflavin 5'-phosphotransferase (EC 2.7.1.26), encoded by (449659_._4_._peg_._384 or 449659_._4_._peg_._87) and (449659_._4_._peg_._384 or 449659_._4_._peg_._87).
- ATP + FMN -> PPi + FAD in the cytosol. ATP:FMN adenylyltransferase (EC 2.7.7.2), encoded by (449659_._4_._peg_._384 or 449659_._4_._peg_._87) and (449659_._4_._peg_._384 or 449659_._4_._peg_._87).
Subsystem: Riboflavin metabolism

- Sedoheptulose 1,7-bisphosphate <-> Glycerone-phosphate + D-Erythrose4-phosphate in the cytosol. Sedoheptulose 1,7-bisphosphate D-glyceraldehyde-3-phosphate-lyase (EC 4.1.2.-, 4.1.2.13), encoded by 449659_._4_._peg_._528.
- Phosphate + D-fructose-6-phosphate -> H2O + Acetylphosphate + D-Erythrose4-phosphate in the cytosol. D-fructose-6-phosphate D-erythrose-4-phosphate-lyase (adding phosphate; acetyl-phosphate-forming) (EC 4.1.2.22), encoded by 449659_._4_._peg_._1021.
Subsystem: Carbon fixation in photosynthetic organisms

- NADP + 3-Hydroxybutanoyl-CoA <-> NADPH + 2 H+ + Acetoacetyl-CoA in the cytosol. (S)-3-Hydroxybutanoyl-CoA:NADP+ oxidoreductase (EC 1.1.1.157, 1.1.1.36), encoded by 449659_._4_._peg_._1429.
Subsystem: acetyl-CoA fermentation to butanoate II

- H2O + Acetyl-CoA + Acetoacetyl-CoA -> CoA + H+ + HMG-CoA in the cytosol. acetyl-CoA:acetoacetyl-CoA C-acetyltransferase (thioester-hydrolysing, carboxymethyl-forming) (EC 2.3.3.10, 4.1.3.5), encoded by 449659_._4_._peg_._1314.
Subsystem: Synthesis and degradation of ketone bodies

- NADP + Shikimate <-> NADPH + H+ + 3-Dehydroshikimate in the cytosol. Shikimate:NADP+ 3-oxidoreductase (EC 1.1.1.25, 1.1.1.282), encoded by 449659_._4_._peg_._1039.
- Oxaloacetate + Pretyrosine <-> L-Aspartate + Prephenate in the cytosol. L-arogenate:2-oxoglutarate aminotransferase (EC 2.6.1.57, 2.6.1.78), encoded by 449659_._4_._peg_._202.
Subsystem: Phenylalanine, tyrosine and tryptophan biosynthesis

- 2 GSH + 15(S)-HPETE <-> H2O + Oxidized glutathione + 15(S)-HETE in the cytosol. Glutathione: 15-HPETE oxidoreductase (EC 1.11.1.9), encoded by 449659_._4_._peg_._1746 or 449659_._4_._peg_._1959.
- 2 GSH + 5(S)-HPETE <-> H2O + Oxidized glutathione + 5-HETE in the cytosol. Glutathione: 5-HPETE oxidoreductase (EC 1.11.1.9), encoded by 449659_._4_._peg_._1746 or 449659_._4_._peg_._1959.
Subsystem: Arachidonic acid metabolism

- CMP + 2 H+ + Plasmenylethanolamine <-> CDPethanolamine + 1-Alkenyl-2-acylglycerol in the cytosol. rxn07261 (EC 2.7.8.1), encoded by 449659_._4_._peg_._1258.
- CDPethanolamine + 1-Alkyl-2-acylglycerol <-> CMP + 2 H+ + 1-Alkyl-2-acylglycerophosphoethanolamine in the cytosol. CDPethanolamine:1-alkyl-2-acylglycerol ethanolaminephosphotransferase (EC 2.7.8.1), encoded by 449659_._4_._peg_._1258.
Subsystem: Ether lipid metabolism

- ATP + Lipoate <-> PPi + Lipoyl-AMP in the cytosol. ATP:lipoate adenylyltransferase (EC 2.7.7.63), encoded by 449659_._4_._peg_._1192 or 449659_._4_._peg_._1965.
Subsystem: Lipoic acid metabolism

- UDP-galactose + Undecaprenylphosphate <-> UMP + alpha-D-Galactosyl-diphosphoundecaprenol in the cytosol. UDP galactose:undecaprenyl-phosphate galactose phosphotransferase (EC 2.7.8.6), encoded by 449659_._4_._peg_._399.
Subsystem: succinoglycan biosynthesis

- H2O + NAD + 1-Hydroxy-2-naphthaldehyde <-> NADH + 2 H+ + 1-Hydroxy-2-naphthoate in the cytosol. rxn03921 (EC 1.2.1.-), encoded by 449659_._4_._peg_._1302.
- H2O + NAD + o-Formylbenzoic acid <-> NADH + 2 H+ + Phthalate in the cytosol. 2-formylbenzoate:NAD+ oxidoreductase (EC 1.2.1.78), encoded by 449659_._4_._peg_._1302.
Subsystem: Polycyclic aromatic hydrocarbon degradation

- 2-Oxo-6-aminocaproate -> H2O + H+ + delta1-Piperideine-2-carboxylate in the cytosol. 6-Amino-2-oxohexanoate cyclation, no gene assigned.
- H2O + NADP + Lysopine <-> NADPH + Pyruvate + L-Lysine + H+ in the cytosol. N2-(D-1-carboxylethyl)-L-lysine:NADP+ oxidoreductase (L-lysine-forming) (EC 1.5.1.16), encoded by 449659_._4_._peg_._610.
Subsystem: Lysine degradation

- NAD + trans-3-Chloro-2-propene-1-ol <-> NADH + H+ + 3-Chloroallyl aldehyde in the cytosol. trans-3-Chloro-2-propene-1-ol:NAD+ oxidoreductase (EC 1.1.1.1), encoded by 449659_._4_._peg_._1036 or 449659_._4_._peg_._1386 or 449659_._4_._peg_._354 or 449659_._4_._peg_._499.
- NAD + cis-3-Chloro-2-propene-1-ol <-> NADH + H+ + cis-3-Chloroallyl aldehyde in the cytosol. cis-3-Chloro-2-propene-1-ol:NAD+ oxidoreductase (EC 1.1.1.1), encoded by 449659_._4_._peg_._1036 or 449659_._4_._peg_._1386 or 449659_._4_._peg_._354 or 449659_._4_._peg_._499.
Subsystem: Chloroalkane and chloroalkene degradation

- S-Adenosyl-L-methionine + Apigenin <-> S-Adenosyl-homocysteine + H+ + Acacetin in the cytosol. S-Adenosyl-L-methionine:5,7,4'-trihydroxyflavone 4'-O-methyltransferase (EC 2.1.1.75), encoded by 449659_._4_._peg_._674.
Subsystem: Flavone and flavonol biosynthesis

- Isopentenyldiphosphate + Farnesyldiphosphate -> PPi + H+ + trans,trans,cis-Geranylgeranyl diphosphate in the cytosol. Farnesyl diphosphate:Isopentenyl diphosphate farnesyl cistransferase (EC 2.5.1.-), encoded by 449659_._4_._peg_._75.
Subsystem: rubber biosynthesis

- H2O + NADP + Nitrite <-> NADPH + H+ + Nitrate in the cytosol. nitrite:NADP+ oxidoreductase (EC 1.7.1.2, 1.7.1.3), encoded by 449659_._4_._peg_._793.
Subsystem: Nitrogen metabolism

- DMAPP + Leachianone G <-> PPi + H+ + Sophoraflavanone G in the cytosol. dimethylallyl-diphosphate:leachianone-G 2''-dimethylallyltransferase (EC 2.5.1.71), encoded by 449659_._4_._peg_._42.
Subsystem: sophoraflavanone G biosynthesis

- Phosphoenolpyruvate + Glycerone <-> Pyruvate + Glycerone-phosphate in the cytosol. Phosphoenolpyruvate:glycerone phosphotransferase (EC 2.7.1.121), encoded by 449659_._4_._peg_._376 or 449659_._4_._peg_._376 or 449659_._4_._peg_._375 or 449659_._4_._peg_._374.
Subsystem: glycerol degradation V

- NAD + 6-Phospho-D-gluconate <-> NADH + CO2 + D-Ribulose5-phosphate in the cytosol. rxn11040 (EC 1.1.1.343, 1.1.1.44), encoded by 449659_._4_._peg_._1309 or 449659_._4_._peg_._1907.
Subsystem: heterolactic fermentation

- ADP [cytosol] + Phosphate [cytosol] + 4 H+ [extracellular] <-> H2O [cytosol] + ATP [cytosol] + 3 H+ [cytosol]. F(1)-ATPase (EC 3.6.3.14, 7.1.2.2), encoded by 449659_._4_._peg_._1212 and 449659_._4_._peg_._1213 and 449659_._4_._peg_._1214 and 449659_._4_._peg_._1215.
Subsystem: ATP biosynthesis

- L-Alanine <-> D-Alanine in the cytosol. alanine racemase (EC 5.1.1.1), encoded by 449659_._4_._peg_._438 or 449659_._4_._peg_._1323.
- ATP + 2 D-Alanine -> ADP + Phosphate + H+ + Ala-Ala in the cytosol. D-AlanineD-Alanine ligase (ADP-forming) (EC 6.3.2.4), no gene assigned.
Subsystem: D-Alanine metabolism

- CTP + KDO -> PPi + H+ + CMP-KDO in the cytosol. CTP:3-deoxy-D-manno-octulosonate cytidylyltransferase (EC 2.7.7.38), encoded by 449659_._4_._peg_._76.
Subsystem: Lipopolysaccharide biosynthesis

- D-Lactate + Ubiquinone-8 -> Pyruvate + Ubiquinol-8 in the cytosol. D-lactate dehydrogenase (EC 1.1.-.-, 1.1.2.4, 1.1.5.-), encoded by 449659_._4_._peg_._2075 or 449659_._4_._peg_._339.
Subsystem: superpathway of methylglyoxal degradation

- NADH + H+ + Ubiquinone-8 -> NAD + Ubiquinol-8 in the cytosol. dihydronicotinamide adenine dinucleotide-coenzyme Q reductase (EC 1.6.5.2, 1.6.5.3, 1.6.5.9), encoded by 449659_._4_._peg_._1096.
Subsystem: aerobic respiration I (cytochrome c)

- H2O + 2'-Hydroxybiphenyl-2-sulfinate <-> Sulfite + 2-Biphenylol in the cytosol. 2'-hydroxybiphenyl-2-sulfinate sulfohydrolase (EC 3.13.1.3), encoded by 449659_._4_._peg_._846 or 449659_._4_._peg_._955.
Subsystem: dibenzothiophene desulfurization

- H2O + 3-Ketolactose <-> beta-D-Glucose + 3-Keto-beta-D-galactose in the cytosol. 3-Ketolactose galactohydrolase (EC 3.2.1.23), encoded by 449659_._4_._peg_._1989.
Subsystem: lactose degradation II

- NAD + CoA + ACTN <-> NADH + Acetyl-CoA + H+ + Acetaldehyde in the cytosol. acetyl-CoA:acetoin O-acetyltransferase (EC 2.3.1.190), encoded by 449659_._4_._peg_._1926 and 449659_._4_._peg_._1927 and 449659_._4_._peg_._1928.
Subsystem: acetoin degradation

- NAD + (Hydroxymethylphenyl)succinyl-CoA <-> NADH + H+ + Benzoylsuccinyl-CoA in the cytosol. (3S)-3-Hydroxyacyl-CoA:NAD+ oxidoreductase (EC 1.1.1.35), encoded by 449659_._4_._peg_._1429.
Subsystem: Toluene degradation

- Violaxanthin <-> Neoxanthin in the cytosol. violaxanthin-neoxanthin isomerase (epoxide-opening) (EC 5.3.99.9), encoded by 449659_._4_._peg_._1593 or 449659_._4_._peg_._2175 or 449659_._4_._peg_._636.
- 9'-cis-Neoxanthin <-> 9-cis-Violaxanthin in the cytosol. violaxanthin-neoxanthin isomerase (epoxide-opening) (EC 5.3.99.9), encoded by 449659_._4_._peg_._1593 or 449659_._4_._peg_._2175 or 449659_._4_._peg_._636.
Subsystem: Carotenoid biosynthesis

- NADH + H+ + Chloral hydrate <-> H2O + NAD + Trichloroethanol in the cytosol. Trichloroethanol:NAD+ oxidoreductase (EC 1.1.1.1), encoded by 449659_._4_._peg_._1036 or 449659_._4_._peg_._1386 or 449659_._4_._peg_._354 or 449659_._4_._peg_._499.
Subsystem: Metabolism of xenobiotics by cytochrome P450

- CMP-N-acetylneuraminate + GM3 <-> CMP + H+ + GD3 in the cytosol. CMP-N-acetylneuraminate:alpha-N-acetylneuraminyl-2,3-beta-D-galactoside alpha-2,8-N-acetylneuraminyltransferase (EC 2.4.99.8), encoded by 449659_._4_._peg_._254.
- H2O + GM1 <-> Galactose + GM2 in the cytosol. D-Galactosyl-N-acetyl-D-galactosaminyl-(N-acetylneuraminyl)-D- galactosyl-D-glucosylceramide galactohydrolase (EC 3.2.1.23), encoded by 449659_._4_._peg_._1989.
Subsystem: Glycosphingolipid biosynthesis - ganglio series

- Homocysteine + S-Methyl-L-methionine <-> 2 L-Methionine + H+ in the cytosol. S-methylmethionine homocysteine transmethylase (EC 2.1.1.10), encoded by 449659_._4_._peg_._1437 or 449659_._4_._peg_._1455.
Subsystem: L-methionine salvage from L-homocysteine

- ATP + CoA + ocdca -> PPi + AMP + H+ + strcoa in the cytosol. acyl-coenzyme A ligase (EC 6.2.1.3), encoded by 449659_._4_._peg_._348.
- ATP + CoA + Myristic acid -> PPi + AMP + H+ + Myristoyl-CoA in the cytosol. acyl-coenzyme A ligase (EC 6.2.1.3), encoded by 449659_._4_._peg_._348.
Subsystem: long-chain fatty acid activation

- NADPH + H+ + N2-Acetyl-L-aminoadipyl-delta-phosphate -> NADP + Phosphate + N2-Acetyl-L-aminoadipate semialdehyde in the cytosol. rxn04658 (EC 1.2.1.-), encoded by 449659_._4_._peg_._1302.
Subsystem: L-lysine biosynthesis V

- D-erythro-imidazol-glycerol-phosphate -> H2O + imidazole acetol-phosphate in the cytosol. D-erythro-1-(Imidazol-4-yl)glycerol 3-phosphate hydro-lyase (EC 4.2.1.19), encoded by 449659_._4_._peg_._360.
- L-Glutamate + 5-Formiminotetrahydrofolate <-> Tetrahydrofolate + N-Formimino-L-glutamate in the cytosol. 5-Formiminotetrahydrofolate:L-glutamate N-formiminotransferase (EC 2.1.2.5), encoded by 449659_._4_._peg_._50.
Subsystem: Histidine metabolism

- NAD + CoA + 2-Oxoglutarate <-> NADH + CO2 + Succinyl-CoA in the cytosol. 2-Oxoglutarate dehydrogenase complex (EC 1.2.1.M9, 1.2.4.2, 1.8.1.4), encoded by 449659_._4_._peg_._95.
Subsystem: superpathway of cytosolic glycolysis (plants), pyruvate dehydrogenase and TCA cycle

- H2O + H+ + 5'-Deoxy-5-fluorocytidine <-> NH3 + Doxifluridine in the cytosol. 5'-deoxy-5-fluorocytidine aminohydrolase (EC 3.5.4.5), encoded by 449659_._4_._peg_._981.
Subsystem: Drug metabolism - other enzymes

- CO2 + 2-Oxobutyrate <-> H+ + Methyloxaloacetate in the cytosol. methyloxaloacetate carboxy-lyase (2-oxobutanoate-forming) (EC 4.1.1.3), encoded by 449659_._4_._peg_._232.
Subsystem: C5-Branched dibasic acid metabolism

- O2 + 2 p-hydroxyphenylpyruvate <-> 2 CO2 + 2 4-Hydroxyphenylacetate in the cytosol. 4-Hydroxyphenylpyruvate:oxygen oxidoreductase (decarboxylating) (EC 1.2.3.13), encoded by 449659_._4_._peg_._100 or 449659_._4_._peg_._2041.
- NAD + 3,4-Dihydroxyphenylethyleneglycol <-> NADH + H+ + 3,4-Dihydroxymandelaldehyde in the cytosol. 3,4-Dihydroxyphenylethyleneglycol:NAD+ oxidoreductase (EC 1.1.1.1), encoded by 449659_._4_._peg_._1036 or 449659_._4_._peg_._1386 or 449659_._4_._peg_._354 or 449659_._4_._peg_._499.
Subsystem: Tyrosine metabolism

- ATP + Sedoheptulose7-phosphate <-> ADP + H+ + Sedoheptulose 1,7-bisphosphate in the cytosol. ATP:Sedoheptulose 7-phosphate 1-phosphotransferase (EC 2.7.1.11), encoded by 449659_._4_._peg_._150 or (449659_._4_._peg_._1084 or 449659_._4_._peg_._1739 or 449659_._4_._peg_._707).
Subsystem: sedoheptulose bisphosphate bypass

- Pyruvate + H+ <-> CO2 + Acetaldehyde in the cytosol. pyruvate carboxy-lyase (acetaldehyde-forming) (EC 4.1.1.1), encoded by 449659_._4_._peg_._1733 or 449659_._4_._peg_._1733.
Subsystem: pyruvate fermentation to ethanol II

- NADP + D-glucose-6-phosphate <-> NADPH + H+ + 6-phospho-D-glucono-1-5-lactone in the cytosol. D-glucose-6-phosphate:NADP+ 1-oxidoreductase (EC 1.1.1.363, 1.1.1.49), encoded by 449659_._4_._peg_._758.
Subsystem: pentose phosphate pathway (oxidative branch) I

- H2O + Geranyldiphosphate <-> PPi + H+ + Linalool in the cytosol. geranyl-diphosphate diphosphate-lyase [(3R)-linalool-forming] (EC 4.2.3.26), encoded by 449659_._4_._peg_._306.
Subsystem: Monoterpenoid biosynthesis

- D-Arabinonate <-> H2O + 2-Dehydro-3-deoxy-D-xylonate in the cytosol. D-Arabinonate hydro-lyase (EC 4.2.1.5), encoded by 449659_._4_._peg_._620 or 449659_._4_._peg_._864.
Subsystem: superpathway of pentose and pentitol degradation

- NAD + CoA + 4MOP -> NADH + CO2 + Isovaleryl-CoA in the cytosol. 4-methyl-2-oxopentanoate:NAD+ oxidoreductase (CoA-mehtylpropanoylating) (EC 1.2.1.25), no gene assigned.
Subsystem: L-leucine degradation I

- UDP-N-acetyl-D-mannosamine + Undecaprenyl diphospho N-acetyl-glucosamine -> UDP + N-Acetyl-beta-D-mannosaminyl-1,4-N-acetyl-D- glucosaminyldiphosphoundecaprenol in the cytosol. UDP-N-acetyl-D-mannosamine:N-acetyl-beta-D-glucosaminyldiphosphoundecaprenol beta-1,4-N-acetylmannosaminyltransferase (EC 2.4.1.187), no gene assigned.
Subsystem: poly(ribitol phosphate) wall teichoic acid biosynthesis I (B. subtilis)

- UDP-N-acetylglucosamine + Undecaprenylphosphate -> UMP + Undecaprenyl diphospho N-acetyl-glucosamine in the cytosol. UDP-N-acetyl-D-glucosamine:undecaprenyl-phosphate N-acetyl-D-glucosamine phosphotransferase (EC 2.7.8.33), no gene assigned.
Subsystem: enterobacterial common antigen biosynthesis